# Cardiolipin Biosynthesis CL(i-13:0/i-17:0/a-13:0/i-14:0) (SMP0058533, PW059458)

Organism: Homo sapiens
Category: Disease

## Reactions
1. NADH + Dihydroxyacetone phosphate + Hydrogen Ion => NAD + Glycerol 3-phosphate; catalysed by Glycerol-3-phosphate dehydrogenase [NAD(+)], cytoplasmic (GPD1)
2. Isotridecanoyl-CoA + Glycerol 3-phosphate => Coenzyme A + LPA(i-13:0/0:0); catalysed by Glycerol-3-phosphate acyltransferase 1, mitochondrial (GPAM)
3. LPA(i-13:0/0:0) + Isoheptadecanoyl-CoA => Coenzyme A + PA(i-13:0/i-17:0); catalysed by 1-acyl-sn-glycerol-3-phosphate acyltransferase epsilon (AGPAT5)
4. Cytidine triphosphate + PA(i-13:0/i-17:0) => CDP-DG(i-13:0/i-17:0) + Pyrophosphate; catalysed by Phosphatidate cytidylyltransferase 2 (CDS2); EC 2.7.7.41
5. CDP-DG(i-13:0/i-17:0) + Glycerol 3-phosphate => Cytidine monophosphate + PGP(i-13:0/i-17:0); catalysed by CDP-diacylglycerol--glycerol-3-phosphate 3-phosphatidyltransferase, mitochondrial (PGS1); EC 2.7.8.5
6. Water + PGP(i-13:0/i-17:0) => PG(i-13:0/i-17:0) + Phosphate; catalysed by Phosphatidylglycerophosphatase and protein-tyrosine phosphatase 1 (PTPMT1)
7. PG(i-13:0/i-17:0) + CDP-DG(a-13:0/i-14:0) => Cytidine monophosphate + CL(i-13:0/i-17:0/a-13:0/i-14:0); catalysed by Cardiolipin synthase (CRLS1)

## Linked pathways
Glycolysis via Dihydroxyacetone phosphate

## Proteins
Phosphatidate cytidylyltransferase 2 (CDS2, O95674); Cardiolipin synthase (CRLS1, Q9UJA2); CDP-diacylglycerol--glycerol-3-phosphate 3-phosphatidyltransferase, mitochondrial (PGS1, Q32NB8); Glycerol-3-phosphate acyltransferase 1, mitochondrial (GPAM, Q9HCL2); Glycerol-3-phosphate dehydrogenase [NAD(+)], cytoplasmic (GPD1, P21695); Phosphatidylglycerophosphatase and protein-tyrosine phosphatase 1 (PTPMT1, Q8WUK0); 1-acyl-sn-glycerol-3-phosphate acyltransferase epsilon (AGPAT5, Q9NUQ2)

## Metabolites
CDP-DG(a-13:0/i-14:0); CDP-DG(i-13:0/i-17:0); CL(i-13:0/i-17:0/a-13:0/i-14:0); Coenzyme A; Cytidine monophosphate; Cytidine triphosphate; Dihydroxyacetone phosphate; Glycerol 3-phosphate; Hydrogen Ion; Isoheptadecanoyl-CoA; Isotridecanoyl-CoA; LPA(i-13:0/0:0); NAD; NADH; PA(i-13:0/i-17:0); PG(i-13:0/i-17:0); PGP(i-13:0/i-17:0); Phosphate; Pyrophosphate; Water

## Description
Cardiolipin (CL) is an important component of the inner mitochondrial membrane where it constitutes about 20% of the total lipid composition. It is essential for the optimal function of numerous enzymes that are involved in mitochondrial energy metabolism. (Wikipedia) Cardiolipin biosynthesis occurs mainly in the mitochondria, but there also exists an alternative synthesis route for CDP-diacylglycerol that takes place in the endoplasmic reticulum. This second route may supplement this pathway. All membrane-localized enzymes are coloured dark green in the image. First, dihydroxyacetone phosphate (or glycerone phosphate) from glycolysis is used by the cytosolic enzyme glycerol-3-phosphate dehydrogenase [NAD(+)] to synthesize sn-glycerol 3-phosphate. Second, the mitochondrial outer membrane enzyme glycerol-3-phosphate acyltransferase esterifies an acyl-group to the sn-1 position of sn-glycerol 3-phosphate to form 1-acyl-sn-glycerol 3-phosphate (lysophosphatidic acid or LPA). Third, the enzyme 1-acyl-sn-glycerol-3-phosphate acyltransferase converts LPA into phosphatidic acid (PA or 1,2-diacyl-sn-glycerol 3-phosphate) by esterifying an acyl-group to the sn-2 position of the glycerol backbone. PA is then transferred to the inner mitochondrial membrane to continue cardiolipin synthesis. Fourth, magnesium-dependent phosphatidate cytidylyltransferase catalyzes the conversion of PA into CDP-diacylglycerol. Fifth, CDP-diacylglycerol--glycerol-3-phosphate 3-phosphatidyltransferase synthesizes phosphatidylglycerophosphate (PGP). Sixth, phosphatidylglycerophosphatase and protein-tyrosine phosphatase dephosphorylates PGP to form phosphatidylglycerol (PG). Last, cardiolipin synthase catalyzes the synthesis of cardiolipin by transferring a phosphatidyl group from a second CDP-diacylglycerol to PG. It requires a divalent metal cation cofactor. Newly synthesized cardiolipins undergo remodeling, a process carried out by the enzyme tafazzin. A mutated tafazzin gene disrupts this post-synthetic remodeling and causes Barth syndrome (BTHS), an X-linked human disease (PMID: 16973164). BTHS patients seem to lack acyl specificity and consequently, many potential cardiolipin species can exist (PMID: 16226238).

## References
PMID 16678169, PMID 21173190, PMID 22409430, PMID 18238778, PMID 16460752, PMID 24549054, PMID 7772607, PMID 14702039, PMID 17974005